Oxidative Phosphorylation in an organism or community that the file does not name
Subsystem of SRR9205655.asm1 (Gibbons-Lab/2021_microbiome_course_data), a genome-scale metabolic model of an organism or community that the file does not name. It holds 26 reactions and 36 genes.
The model file names no subsystems; reactions are grouped by the subsystem or pathway that their identifiers have in BiGG, VMH, KEGG or MetaCyc, so a group may be only a fragment of its pathway.

- ADP [cytosol] + 4 H+ [periplasm] + Phosphate [cytosol] <-> ATP [cytosol] + H2O [cytosol] + 3 H+ [cytosol]. ATP synthase (four protons for one ATP) (periplasm) (EC 3.6.3.14), encoded by (k141_98_88 and k141_98_89) or (k141_98_89 and k141_98_96) or (k141_98_89 and k141_98_91 and k141_98_96).
- ATP [cytosol] + Calcium [extracellular space] + H2O [cytosol] -> ADP [cytosol] + Calcium [cytosol] + H+ [cytosol] + Phosphate [cytosol]. Calcium transport via ABC system (EC 3.6.3.8), encoded by k141_16_26.
- 2 Ferricytochrome c C42H52FeN8O6S2 [cytosol] + 2 H+ [cytosol] + Ubiquinol-8 [cytosol] -> 2 Ferrocytochrome c C42H53FeN8O6S2 [cytosol] + 2 H+ [periplasm] + Ubiquinone-8 [cytosol]. Ubiquinol   cytochrome c reductase, no gene assigned.
- 2 H+ [cytosol] + 0.5 O2 [cytosol] + Ubiquinol-8 [cytosol] -> H2O [cytosol] + 2 H+ [extracellular space] + Ubiquinone-8 [cytosol]. Cytochrome oxidase bd (ubiquinol-8: 2 protons), encoded by k141_67_63.
- 2 H+ [cytosol] + 0.5 O2 [cytosol] + Ubiquinol-8 [cytosol] -> H2O [cytosol] + 2 H+ [periplasm] + Ubiquinone-8 [cytosol]. Cytochrome oxidase bd (ubiquinol-8: 2 protons) (periplasm), encoded by k141_67_63.
- Hydrogen [cytosol] + 2 H+ [cytosol] + Ubiquinone-8 [cytosol] -> 2 H+ [periplasm] + Ubiquinol-8 [cytosol]. Hydrogenase (ubiquinone-8: 2 protons) (periplasm), encoded by k141_19_28.
- L-Lactate + Ubiquinone-8 -> Pyruvate + Ubiquinol-8 in the cytosol. L-Lactate dehydrogenase (ubiquinone) (EC 1.1.2.3), encoded by k141_30_29.
- H2O + Pyruvate + Ubiquinone-8 -> Acetate + CO2 + Ubiquinol-8 in the cytosol. Pyruvate oxidase, encoded by k141_20_42.
- 4 H+ [cytosol] + NADH [cytosol] + Ubiquinone-8 [cytosol] -> 3 H+ [periplasm] + NAD+ [cytosol] + Ubiquinol-8 [cytosol]. NADH dehydrogenase (ubiquinone-8 & 3 protons) (periplasm) (EC 1.6.5.3), encoded by (k141_19_22 and k141_19_24 and k141_19_26 and k141_19_27 and k141_19_28 and k141_19_29 and k141_80_140) or (k141_19_20 and k141_19_22 and k141_19_24 and k141_19_26 and k141_19_27 and k141_19_28 and k141_19_29 and k141_80_140) or (k141_19_20 and k141_19_22 and k141_19_23 and k141_19_24 and k141_19_27 and k141_19_28 and k141_19_29 and k141_80_140 and k141_80_142).
- H+ + NADH + Ubiquinone-8 -> NAD+ + Ubiquinol-8 in the cytosol. NADH dehydrogenase (ubiquinone-8 ), encoded by k141_102_26 or k141_19_20 or (k141_19_21 and k141_19_22 and k141_19_24 and k141_19_26 and k141_19_27 and k141_19_28 and k141_80_140 and k141_80_142).
- NAD+ + NADPH -> NADH + NADP+ in the cytosol. NAD transhydrogenase (EC 1.6.1.1, 1.6.1.2, 1.6.1.3), encoded by k141_102_31 or k141_102_43.
- 5 H+ + 3 NADH + Nitrite -> 2 H2O + 3 NAD+ + Ammonium in the cytosol. Nitrite Reductase (NADH) (EC 1.7.1.15, 1.7.1.4), encoded by k141_96_7.
- ATP + Phosphate -> ADP + Diphosphate in the cytosol. Polyphosphate kinase, encoded by k141_118_183 or k141_42_452 or k141_63_5.
- ATP + Diphosphate -> ADP + Inorganic triphosphate in the cytosol. Polyphosphate kinase, encoded by k141_118_183 or k141_42_452 or k141_63_5.
- FADH2 + Ubiquinone-8 -> FAD + Ubiquinol-8 in the cytosol. Succinate dehyrdogenase, encoded by k141_20_58.
- Ubiquinone-8 + Succinate -> Fumarate + Ubiquinol-8 in the cytosol. Succinate dehydrogenase (irreversible), encoded by k141_94_70 or (k141_27_96 and k141_94_70).
- 2 H+ [periplasm] + NADH [cytosol] + NADP+ [cytosol] -> 2 H+ [cytosol] + NAD+ [cytosol] + NADPH [cytosol]. NAD(P) transhydrogenase (periplasm) (EC 1.6.1.1), encoded by k141_102_43.
- H+ + NADPH + Oxidized thioredoxin -> NADP+ + Reduced thioredoxin in the cytosol. Thioredoxin reductase (NADPH) (EC 1.6.4.5, 1.8.1.9), encoded by k141_51_130 or k141_51_322 or k141_5_28 or k141_78_52 or k141_80_45 or (k141_51_130 and k141_51_322) or (k141_51_322 and k141_80_45).
- 2 H+ [cytosol] + Menaquinol 8 [cytosol] + 0.5 O2 [cytosol] -> H2O [cytosol] + 2 H+ [periplasm] + Menaquinone 8 [cytosol]. Cytochrome oxidase bd (menaquinol-8: 2 protons) (periplasm), encoded by k141_67_63 or (k141_10_23 and k141_67_63 and k141_97_2).
- L-Lactate + Menaquinone 8 -> Menaquinol 8 + Pyruvate in the cytosol. L-Lactate dehydrogenase (menaquinone) (EC 1.1.2.3), encoded by k141_30_29.
- Menaquinol 8 + 2 O2 -> 2 H+ + Menaquinone 8 + 2 Superoxide anion in the cytosol. Quinol monooxygenase (menaquinol 8), no gene assigned.
- H+ + Menaquinone 8 + NADH -> Menaquinol 8 + NAD+ in the cytosol. NADH dehydrogenase (menaquinone-8 & 0 protons), encoded by k141_102_26 or (k141_19_22 and k141_19_24 and k141_19_26 and k141_19_27 and k141_19_28 and k141_19_29 and k141_80_140) or (k141_19_21 and k141_19_22 and k141_19_24 and k141_19_26 and k141_19_27 and k141_19_28 and k141_80_140 and k141_80_142).
- 4 H+ [cytosol] + Menaquinone 8 [cytosol] + NADH [cytosol] -> 3 H+ [periplasm] + Menaquinol 8 [cytosol] + NAD+ [cytosol]. NADH dehydrogenase (menaquinone-8 & 3 protons) (periplasm) (EC 1.6.5.3), encoded by (k141_19_22 and k141_19_24 and k141_19_26 and k141_19_27 and k141_19_28 and k141_19_29 and k141_80_140) or (k141_19_20 and k141_19_22 and k141_19_24 and k141_19_26 and k141_19_27 and k141_19_28 and k141_19_29 and k141_80_140).
- 2-Demethylmenaquinone 8 [cytosol] + 4 H+ [cytosol] + NADH [cytosol] -> 2-Demethylmenaquinol 8 [cytosol] + 3 H+ [periplasm] + NAD+ [cytosol]. NADH dehydrogenase (demethylmenaquinone-8 & 3 protons) (periplasm) (EC 1.6.5.3), encoded by (k141_19_22 and k141_19_24 and k141_19_26 and k141_19_27 and k141_19_28 and k141_19_29 and k141_80_140) or (k141_19_20 and k141_19_22 and k141_19_24 and k141_19_26 and k141_19_27 and k141_19_28 and k141_19_29 and k141_80_140).
- 2-Demethylmenaquinol 8 [cytosol] + Tetrathionate [periplasm] -> 2-Demethylmenaquinone 8 [cytosol] + 2 H+ [periplasm] + 2 Thiosulfate [periplasm]. Tetrathionate Dehydrogenase Demethylmenaquinol 8 periplasm, no gene assigned.
- 2-Demethylmenaquinone 8 + H+ + NADH -> 2-Demethylmenaquinol 8 + NAD+ in the cytosol. NADH dehydrogenase (demethylmenaquinone-8 & 0 protons), encoded by k141_102_26 or (k141_19_22 and k141_19_24 and k141_19_26 and k141_19_27 and k141_19_28 and k141_19_29 and k141_80_140) or (k141_19_21 and k141_19_22 and k141_19_24 and k141_19_26 and k141_19_27 and k141_19_28 and k141_80_140 and k141_80_142).